Folate biosynthesis in Campylobacter jejuni subsp. jejuni serotype O:6 (strain 81116 / NCTC 11828)
Subsystem of Path2Models BMID000000141953, a genome-scale metabolic model of Campylobacter jejuni subsp. jejuni serotype O:6 (strain 81116 / NCTC 11828). It holds 20 reactions and 15 genes.
The model assigns no subsystems; reactions are grouped by the KEGG pathway of their KEGG reaction, so a group may be only a fragment of its pathway. Arrows are two-way because the pipeline did not curate directions.

- chorismate(2-) + L-glutamine zwitterion <=> 4-amino-4-deoxychorismate(1-) + L-glutamate in the intracellular. chorismate:L-glutamine aminotransferase (EC 2.6.1.85), encoded by C8J_0808 or C8J_0809.
- H(+) + pyruvate + 4-aminobenzoate <=> 4-amino-4-deoxychorismate(1-) in the intracellular. 4-amino-4-deoxychorismate pyruvate-lyase (EC 4.1.3.38), encoded by C8J_0809.
- Tetrahydrofolyl-[Glu](n) + ATP + L-glutamate <=> Tetrahydrofolyl-[Glu](n) + ADP + phosphate in the intracellular. Tetrahydrofolyl-[Glu](n):L-glutamate gamma-ligase (ADP-forming) (EC 6.3.2.17), encoded by C8J_1029.
- ATP + (6S)-5,6,7,8-tetrahydrofolate + L-glutamate <=> a tetrahydrofolate-glutamate + ADP + phosphate in the intracellular. Tetrahydrofolate:L-glutamate gamma-ligase (ADP-forming) (EC 6.3.2.17), encoded by C8J_1029.
- H(+) + dihydrofolate(2-) + ADP + phosphate <=> ATP + L-glutamate + 7,8-dihydropteroate in the intracellular. 7,8-dihydropteroate:L-glutamate ligase (ADP-forming) (EC 6.3.2.12, 6.3.2.17), encoded by C8J_1029.
- 2-Amino-4-hydroxy-6-hydroxymethyl-7,8-dihydropteridine diphosphate + 4-aminobenzoate <=> diphosphate(3-) + 7,8-dihydropteroate in the intracellular. 2-amino-4-hydroxy-6-hydroxymethyl-7,8-dihydropteridine-diphosphate:4-aminobenzoate 2-amino-4-hydroxydihydropteridine-6-methenyltransferase (EC 2.5.1.15), encoded by C8J_0547.
- H2O + 7,8-dihydropteroate <=> 4-aminobenzoate + 2-amino-6-(hydroxymethyl)-7,8-dihydropteridin-4-ol in the intracellular. 2-amino-4-hydroxy-6-hydroxymethyl-7,8-dihydropteridine:4-aminobenzoate 2-amino-4-hydroxydihydropteridine-6-methenyltransferase (EC 2.5.1.15), encoded by C8J_0547.
- H(+) + 2-Amino-4-hydroxy-6-hydroxymethyl-7,8-dihydropteridine diphosphate + AMP <=> ATP + 2-amino-6-(hydroxymethyl)-7,8-dihydropteridin-4-ol in the intracellular. ATP:2-amino-4-hydroxy-6-hydroxymethyl-7,8-dihydropteridine 6'-pyrophosphotransferase (EC 2.7.6.3), encoded by C8J_0058.
- 7,8-dihydroneopterin <=> glycolaldehyde + 2-amino-6-(hydroxymethyl)-7,8-dihydropteridin-4-ol in the intracellular. 2-amino-4-hydroxy-6-(D-erythro-1,2,3-trihydroxypropyl)-7,8-dihydropteridine glycolaldehyde-lyase (EC 4.1.2.25), encoded by C8J_0333.
- H2O + GTP <=> diphosphate(3-) + cyclic pyranopterin monophosphate hydrate in the intracellular. GTP 8,9-lyase (cyclic pyranopterin monophosphate-forming) (EC 4.1.99.18), encoded by C8J_0158 or C8J_0229.
- cyclic pyranopterin monophosphate hydrate + 2 a sulfur acceptor <=> Molybdopterin in the intracellular. R09395, encoded by C8J_1420 or C8J_1421.
- H(+) + 6-pyruvoyl-5,6,7,8-tetrahydropterin + NADPH <=> 6-lactoyl-5,6,7,8-tetrahydropterin + NADP(+) in the intracellular. 6-Lactoyl-5,6,7,8-tetrahydropterin:NADP+ 2'-oxidoreductase (EC 1.1.1.153, 1.1.1.220), encoded by C8J_0157.
- 3 H(+) + 7-cyano-7-deazaguanine + 2 NADPH <=> 7-ammoniomethyl-7-deazaguanine + 2 NADP(+) in the intracellular. 7-aminomethyl-7-carbaguanine:NADP+ oxidoreductase (EC 1.7.1.13), encoded by C8J_1628.
- H(+) + H2O + GTP <=> Formamidopyrimidine nucleoside triphosphate in the intracellular. GTP 8,9-hydrolase (EC 3.5.4.16), encoded by C8J_0183.
- H2O + Formamidopyrimidine nucleoside triphosphate <=> 2 H(+) + formate + triaminopyrimidine triphosphate in the intracellular. formamidopyrimidine nucleoside triphosphate amidohydrolase (EC 3.5.4.16), encoded by C8J_0183.
- H(+) + triaminopyrimidine triphosphate <=> 2,5-Diamino-6-(5'-triphosphoryl-3',4'-trihydroxy-2'-oxopentyl)- amino-4-oxopyrimidine in the intracellular. 2,5-Diaminopyrimidine nucleoside triphosphate mutase (EC 3.5.4.16), encoded by C8J_0183.
- H(+) + H2O + 7,8-dihydroneopterin 3'-triphosphate(4-) <=> 2,5-Diamino-6-(5'-triphosphoryl-3',4'-trihydroxy-2'-oxopentyl)- amino-4-oxopyrimidine in the intracellular. 2-Amino-4-hydroxy-6-(erythro-1,2,3-trihydroxypropyl) dihydropteridine triphosphate hydrolase (EC 3.5.4.16), encoded by C8J_0183.
- H(+) + H2O + 7-cyano-7-deazaguanine + ADP + phosphate <=> NH4(+) + ATP + 7-carboxy-7-deazaguanine in the intracellular. 7-carboxy-7-carbaguanine:ammonia ligase (ADP-forming) (EC 6.3.4.20), encoded by C8J_0015.
- H(+) + triphosphate(4-) + 6-pyruvoyl-5,6,7,8-tetrahydropterin <=> H(+) + 7,8-dihydroneopterin 3'-triphosphate(4-) in the intracellular. 2-amino-4-hydroxy-6-(erythro-1,2,3-trihydroxypropyl) dihydropteridine triphosphate lyase (EC 4.2.3.12), encoded by C8J_0156.
- H(+) + H2O + 7,8-dihydroneopterin 3'-triphosphate(4-) <=> 2 H(+) + 6-carboxy-5,6,7,8-tetrahydropterin + triphosphate(4-) + acetaldehyde in the intracellular. 7,8-dihydroneopterin 3'-triphosphate acetaldehyde-lyase (6-carboxy-5,6,7,8-tetrahydropterin and triphosphate-forming) (EC 4.1.2.50), encoded by C8J_0156.

Genes: C8J_0808, C8J_0809, C8J_1029, C8J_0547, C8J_0058, C8J_0333, C8J_0157, C8J_0183, C8J_0156, C8J_0158, C8J_0229, C8J_1420, C8J_1421, C8J_0015, C8J_1628